One subsystem of AGORA 1.03 Brachyspira pilosicoli B2904, a genome-scale metabolic model of Brachyspira pilosicoli B2904: 142 reactions and 107 genes.

reaction | equation | compartment | EC | gene rule | PMID
Demand for ATP, Cytosolic | ATP + H2O -> ADP + H+ + phosphate | cytosol | - | - | -
DNA replication | -> DNA replication | cytosol | - | g.24488.CDS.2070 and g.24488.CDS.737 and g.24488.CDS.1251 and unknown gene and g.24488.CDS.334 and g.24488.CDS.744 and g.24488.CDS.825 and (g.24488.CDS.845 or g.24488.CDS.397) and g.24488.CDS.1065 and unknown genes and g.24488.CDS.1476 and g.24488.CDS.1110 and g.24488.CDS.1211 and g.24488.CDS.1399 and g.24488.CDS.935 and unknown gene and g.24488.CDS.1369 and unknown gene and g.24488.CDS.2691 and g.24488.CDS.1947 and (g.24488.CDS.1961 or g.24488.CDS.1702 or g.24488.CDS.359) and unknown gene | -
Protein biosynthesis | -> Protein biosynthesis | cytosol | - | g.24488.CDS.2522 and g.24488.CDS.2324 and g.24488.CDS.688 and g.24488.CDS.2097 and g.24488.CDS.914 and g.24488.CDS.163 and g.24488.CDS.313 and g.24488.CDS.375 and g.24488.CDS.434 and g.24488.CDS.980 and g.24488.CDS.51 and g.24488.CDS.392 and g.24488.CDS.2557 and g.24488.CDS.2302 and unknown gene and g.24488.CDS.238 and g.24488.CDS.34 and g.24488.CDS.290 and g.24488.CDS.642 and g.24488.CDS.2344 and g.24488.CDS.895 and g.24488.CDS.343 and g.24488.CDS.826 and g.24488.CDS.480 and g.24488.CDS.159 and g.24488.CDS.838 and g.24488.CDS.2632 and g.24488.CDS.189 and g.24488.CDS.1631 and g.24488.CDS.25 and g.24488.CDS.316 and g.24488.CDS.2115 and g.24488.CDS.738 and g.24488.CDS.581 and g.24488.CDS.101 and g.24488.CDS.1469 and unknown gene and g.24488.CDS.408 and g.24488.CDS.945 and g.24488.CDS.570 and g.24488.CDS.965 and g.24488.CDS.1250 and g.24488.CDS.796 and g.24488.CDS.1430 and g.24488.CDS.19 and g.24488.CDS.2201 and g.24488.CDS.603 and g.24488.CDS.287 and g.24488.CDS.1392 and g.24488.CDS.2401 and (g.24488.CDS.1833 or g.24488.CDS.1759) and g.24488.CDS.580 and g.24488.CDS.317 and g.24488.CDS.729 and g.24488.CDS.152 and g.24488.CDS.289 and g.24488.CDS.2656 and g.24488.CDS.538 and g.24488.CDS.1017 and g.24488.CDS.78 and unknown gene and g.24488.CDS.978 and (g.24488.CDS.1906 or g.24488.CDS.1766) and g.24488.CDS.1360 and g.24488.CDS.685 and g.24488.CDS.1035 and g.24488.CDS.929 and g.24488.CDS.1391 and g.24488.CDS.2087 and unknown gene and g.24488.CDS.1464 and g.24488.CDS.75 and g.24488.CDS.253 and g.24488.CDS.166 and g.24488.CDS.2153 and g.24488.CDS.775 and g.24488.CDS.829 | -
RNA transcription | -> RNA transcription | cytosol | - | (g.24488.CDS.1296 or g.24488.CDS.1127) and unknown gene and g.24488.CDS.2517 and g.24488.CDS.2252 and unknown gene and g.24488.CDS.482 and (g.24488.CDS.1977 or g.24488.CDS.1951 or g.24488.CDS.373) and g.24488.CDS.2529 and unknown gene and g.24488.CDS.0 and g.24488.CDS.2550 and unknown gene and g.24488.CDS.2648 | -
Boundary reactions, cytosol, leaves the system: 5-Methylthio-D-ribose; L-homocysteine.
Boundary reactions, cytosol, both ways: 4,5-dihydroxy-2,3-pentanedione; Produced biomass.
Boundary reactions, extracellular space, both ways: (S)-propane-1,2-diol; meso-2,6-Diaminoheptanedioate; 3-methyl-2-oxopentanoate; 4-hydroxybenzoate; L-cysteate(1-); acetate; acetaldehyde; N-acetyl-D-glucosamine; Adenosylcobalamin; L-alanine; L-alanyl-L-aspartate; L-alanyl-L-glutamine; L-alanyl-L-glutamate; L-alanylglycine; L-alanyl-L-histidine; L-alanyl-L-leucine; L-alanyl-L-threonine; Allantoin; Arbutin; L-argininium(1+); Arsenobetaine; L-asparagine; L-aspartate(1-); butyrate; butanesulfonate; calcium(2+); Cob(I)alamin; Cob(II)alamin; Cadmium; cellobiose; L-cysteinylglycine; Chloride; carbon dioxide; Co2+; chromate; cytosine; Cu2+; L-cysteine; laurate; 2-deoxy-D-ribose; ethanesulfonate; ethanol; Fe2+; Fe3+; Folate; D-Fructose; L-fucose; Fumarate; D-Galactose; galactitol; D-Glucosamine; D-glucose; L-glutamine; L-glutamate(1-); Glycine; Glycyl-L-asparagine; Glycyl-L-aspartate; glycine betaine; Glycerol; Gly-Cys; Glycyl-L-glutamine; Glycyl-L-glutamate; Glycylleucine; Glycyl-L-methionine; Glycylphenylalanine; Glycylproline; Glycyl-L-tyrosine; Guanine; proton; Hydrogen; Water; hexanesulfonate; Hg2+; L-histidine; Hypoxanthine; L-isoleucine; indole-3-acetate; Indole; Isethionic acid; potassium; L-leucine; L-lysinium(1+); Maltose; D-Mannose; D-Methionine; L-methionine; L-methionyl-L-alanine; L-methionine-R-sulfoxide; L-Methionine Sulfoxide; magnesium; Mn2+; D-Mannitol; 3-(n-Morpholino)Propanesulfonic Acid; Menaquinone 7; methanesulfonate; Sodium; Nicotinate; Ammonium; NMN; Nitrate; O2; octadecanoate (n-C18:0); Lead; L-phenylalanine; Protoheme; hydrogenphosphate; propionate; L-proline; Putrescine; Pyridoxamine; Pyridoxal; Pyridoxine; pyruvate; Ubiquinone-8; D-ribose; Salicin; D-glucitol; L-serine; Siroheme; sulfate; Spermidine; Succinate; Sucrose; sulfoacetate; Taurine; Thiamin; L-threonine; Trehalose; L-tryptophan; tetradecanoate (n-C14:0); L-tyrosine; uracil; L-valine; Zinc.

Genes: g.24488.CDS.2070, g.24488.CDS.737, g.24488.CDS.1251, g.24488.CDS.334, g.24488.CDS.744, g.24488.CDS.825, g.24488.CDS.845, g.24488.CDS.397, g.24488.CDS.1065, g.24488.CDS.1476, g.24488.CDS.1110, g.24488.CDS.1211, g.24488.CDS.1399, g.24488.CDS.935, g.24488.CDS.1369, g.24488.CDS.2691, g.24488.CDS.1947, g.24488.CDS.1961, g.24488.CDS.1702, g.24488.CDS.359, g.24488.CDS.2522, g.24488.CDS.2324, g.24488.CDS.688, g.24488.CDS.2097, g.24488.CDS.914, g.24488.CDS.163, g.24488.CDS.313, g.24488.CDS.375, g.24488.CDS.434, g.24488.CDS.980, g.24488.CDS.51, g.24488.CDS.392, g.24488.CDS.2557, g.24488.CDS.2302, g.24488.CDS.238, g.24488.CDS.34, g.24488.CDS.290, g.24488.CDS.642, g.24488.CDS.2344, g.24488.CDS.895, g.24488.CDS.343, g.24488.CDS.826, g.24488.CDS.480, g.24488.CDS.159, g.24488.CDS.838, g.24488.CDS.2632, g.24488.CDS.189, g.24488.CDS.1631, g.24488.CDS.25, g.24488.CDS.316, g.24488.CDS.2115, g.24488.CDS.738, g.24488.CDS.581, g.24488.CDS.101, g.24488.CDS.1469, g.24488.CDS.408, g.24488.CDS.945, g.24488.CDS.570, g.24488.CDS.965, g.24488.CDS.1250, g.24488.CDS.796, g.24488.CDS.1430, g.24488.CDS.19, g.24488.CDS.2201, g.24488.CDS.603, g.24488.CDS.287, g.24488.CDS.1392, g.24488.CDS.2401, g.24488.CDS.1833, g.24488.CDS.1759, g.24488.CDS.580, g.24488.CDS.317, g.24488.CDS.729, g.24488.CDS.152, g.24488.CDS.289, g.24488.CDS.2656, g.24488.CDS.538, g.24488.CDS.1017, g.24488.CDS.78, g.24488.CDS.978, g.24488.CDS.1906, g.24488.CDS.1766, g.24488.CDS.1360, g.24488.CDS.685, g.24488.CDS.1035, g.24488.CDS.929, g.24488.CDS.1391, g.24488.CDS.2087, g.24488.CDS.1464, g.24488.CDS.75, g.24488.CDS.253, g.24488.CDS.166, g.24488.CDS.2153, g.24488.CDS.775, g.24488.CDS.829, g.24488.CDS.1296, g.24488.CDS.1127, g.24488.CDS.2517, g.24488.CDS.2252, g.24488.CDS.482, g.24488.CDS.1977, g.24488.CDS.1951, g.24488.CDS.373, g.24488.CDS.2529, g.24488.CDS.0, g.24488.CDS.2550, g.24488.CDS.2648

Subsystem: Exchange/demand reaction